Pathway: Lipoic acid metabolism - Synechococcus sp. CBW1002
KEGG pathway synz00785
Organism: Synechococcus sp. CBW1002 (Prokaryotes > Bacteria > Cyanobacteriota > Synechococcus)
Projected from a reference pathway through KEGG orthologs, so not all of it need apply to this organism.
Only part of this genome's gene assignments is listed here.
Class: Metabolism > Metabolism of cofactors and vitamins

Lipoic acid biosynthesis, plants and bacteria, octanoyl-ACP => dihydrolipoyl-E2/H (module M00881, complete in this genome)
1) Octanoyl-[acp] => [Lipoyl-carrier protein E2]-N6-octanoyl-L-lysine. Octanoyl-[acp] + Lipoyl-carrier protein E2 <=> [Lipoyl-carrier protein E2]-N6-octanoyl-L-lysine + Acyl-carrier protein (R12427, EC 2.3.1.181). Catalysed by lipoyl(octanoyl) transferase: lipB (H8F24_13235).
2) [Lipoyl-carrier protein E2]-N6-octanoyl-L-lysine => Enzyme N6-(dihydrolipoyl)lysine. [Lipoyl-carrier protein E2]-N6-octanoyl-L-lysine + [Fe-S] cluster scaffold protein carrying a [4Fe-4S]2+ cluster + 2 S-Adenosyl-L-methionine + 2 Reduced [2Fe-2S] ferredoxin + 8 H+ <=> Enzyme N6-(dihydrolipoyl)lysine + [Fe-S] cluster scaffold protein + 2 Hydrogen sulfide + 4 Fe2+ + 2 L-Methionine + 2 5'-Deoxyadenosine + 2 Oxidized [2Fe-2S] ferredoxin (R12423, EC 2.8.1.8). Catalysed by lipoyl synthase: lipA (H8F24_08135), lipA (H8F24_11835).
3) From the substrate of step 1: Octanoyl-[acp] => [Glycine cleavage system H]-N6-octanoyl-L-lysine. Octanoyl-[acp] + Glycine cleavage system H <=> [Glycine cleavage system H]-N6-octanoyl-L-lysine + Acyl-carrier protein (R12428, EC 2.3.1.181). Catalysed by lipoyl(octanoyl) transferase: lipB.
4) [Glycine cleavage system H]-N6-octanoyl-L-lysine => Dihydrolipoylprotein. [Glycine cleavage system H]-N6-octanoyl-L-lysine + [Fe-S] cluster scaffold protein carrying a [4Fe-4S]2+ cluster + 2 S-Adenosyl-L-methionine + 2 Reduced [2Fe-2S] ferredoxin + 8 H+ <=> Dihydrolipoylprotein + [Fe-S] cluster scaffold protein + 2 Hydrogen sulfide + 4 Fe2+ + 2 L-Methionine + 2 5'-Deoxyadenosine + 2 Oxidized [2Fe-2S] ferredoxin (R12424, EC 2.8.1.8). Catalysed by lipoyl synthase: lipA.

Glycine cleavage system (module M00621, complete in this genome)
1) Glycine + Lipoylprotein <=> [Protein]-S8-aminomethyldihydrolipoyllysine + CO2 (R03425, EC 1.4.4.2). Catalysed by glycine cleavage system P protein (glycine dehydrogenase): gcvP (H8F24_06100).
2) [Protein]-S8-aminomethyldihydrolipoyllysine + Tetrahydrofolate <=> Dihydrolipoylprotein + 5,10-Methylenetetrahydrofolate + Ammonia (R04125, EC 2.1.2.10). Catalysed by glycine cleavage system T protein (aminomethyltransferase): gcvT (H8F24_03910).
3) Dihydrolipoylprotein <=> Lipoylprotein. Dihydrolipoylprotein + NAD+ <=> Lipoylprotein + NADH + H+ (R03815, EC 1.8.1.4). Catalysed by dihydrolipoyl dehydrogenase: lpdA (H8F24_10115).
4) From the substrate of step 2: Glycine + Tetrahydrofolate => Ammonia + 5,10-Methylenetetrahydrofolate. Glycine + Tetrahydrofolate + NAD+ <=> 5,10-Methylenetetrahydrofolate + Ammonia + CO2 + NADH + H+ (R01221, EC 1.4.1.27). Catalysed by glycine cleavage system P protein (glycine dehydrogenase): gcvP; dihydrolipoyl dehydrogenase: lpdA; glycine cleavage system T protein (aminomethyltransferase): gcvT; glycine cleavage system H protein: gcvH (H8F24_06105).

Pyruvate oxidation, pyruvate => acetyl-CoA (module M00307, complete in this genome)
1) Pyruvate + Thiamin diphosphate => 2-(alpha-Hydroxyethyl)thiamine diphosphate. Pyruvate + Thiamin diphosphate <=> 2-(alpha-Hydroxyethyl)thiamine diphosphate + CO2 (R00014, EC 1.2.4.1). Catalysed by pyruvate dehydrogenase E1 component subunit alpha: pdhA (H8F24_10440).
2) 2-(alpha-Hydroxyethyl)thiamine diphosphate + Enzyme N6-(lipoyl)lysine <=> [Dihydrolipoyllysine-residue acetyltransferase] S-acetyldihydrolipoyllysine + Thiamin diphosphate (R03270, EC 1.2.4.1). Catalysed by pyruvate dehydrogenase E1 component subunit alpha: pdhA.
3) [Dihydrolipoyllysine-residue acetyltransferase] S-acetyldihydrolipoyllysine => Acetyl-CoA + Enzyme N6-(dihydrolipoyl)lysine. Reaction R02569.
- Alternative to steps 1-3: Pyruvate => Acetyl-CoA. Pyruvate + CoA + NAD+ <=> Acetyl-CoA + CO2 + NADH + H+ (R00209, EC 1.2.1.104). Catalysed by pyruvate dehydrogenase E1 component subunit alpha: pdhA; dihydrolipoyl dehydrogenase: lpdA. Alternatively: 2 Reduced ferredoxin + Acetyl-CoA + CO2 + 2 H+ <=> 2 Oxidized ferredoxin + Pyruvate + CoA (R01196, EC 1.2.7.1). Catalysed by pyruvate-ferredoxin/flavodoxin oxidoreductase: nifJ (H8F24_10955). Alternatively: Pyruvate + CoA + Oxidized flavodoxin <=> Acetyl-CoA + CO2 + Reduced flavodoxin (R10866, EC 1.2.8.1). Catalysed by pyruvate-ferredoxin/flavodoxin oxidoreductase: nifJ.
4) Enzyme N6-(dihydrolipoyl)lysine <=> Enzyme N6-(lipoyl)lysine. Enzyme N6-(dihydrolipoyl)lysine + NAD+ <=> Enzyme N6-(lipoyl)lysine + NADH + H+ (R07618, EC 1.8.1.4). Catalysed by dihydrolipoyl dehydrogenase: lpdA.

Modules complete in this genome
- Glycine cleavage system (M00621)
- Pyruvate oxidation, pyruvate => acetyl-CoA (M00307)
- Lipoic acid biosynthesis, plants and bacteria, octanoyl-ACP => dihydrolipoyl-E2/H (M00881)
